L_lactis_NZ9000 (DriesClose/Validation-PaRMMoSaHN): phosphatidate metabolism, as a signaling molecule
Organism: an organism or community that the file does not name
14 reactions and 1 gene.

reaction | equation | compartment | EC | gene rule | PMID
ATP:1,2-diacylglycerol 3-phosphotransferase | ATP + 1,2-Diacyl-sn-glycerol ⇌ ADP + 1,2-diacyl-sn-glycerol 3-phosphate | cytosol | 2.7.1.107 | KDHFCO_02315 | -
diacylglycerol kinase (n-C12:0) | ATP + 1,2-Diacyl-sn-glycerol didodecanoyl → ADP + 1,2-didodecanoyl-sn-glycerol 3-phosphate | cytosol | 2.7.1.107 | KDHFCO_02315 | -
diacylglycerol kinase (n-C14:0) | ATP + 1,2-Diacyl-sn-glycerol ditetradecanoyl → ADP + 1,2-ditetradecanoyl-sn-glycerol 3-phosphate | cytosol | 2.7.1.107 | KDHFCO_02315 | -
diacylglycerol kinase (n-C14:1) | ATP + 1,2-Diacyl-sn-glycerol ditetradec-7-enoyl → ADP + 1,2-ditetradec-7-enoyl-sn-glycerol 3-phosphate | cytosol | 2.7.1.107 | KDHFCO_02315 | -
diacylglycerol kinase (n-C16:0) | ATP + 1,2-Diacyl-sn-glycerol dihexadecanoyl → ADP + 1,2-dihexadecanoyl-sn-glycerol 3-phosphate | cytosol | 2.7.1.107 | KDHFCO_02315 | -
diacylglycerol kinase (n-C16:1) | ATP + 1,2-Diacyl-sn-glycerol dihexadec-9-enoyl → ADP + 1,2-dihexadec-9-enoyl-sn-glycerol 3-phosphate | cytosol | 2.7.1.107 | KDHFCO_02315 | -
diacylglycerol kinase (n-C18:0) | ATP + 1,2-Diacyl-sn-glycerol dioctadecanoyl → ADP + 1,2-dioctadecanoyl-sn-glycerol 3-phosphate | cytosol | 2.7.1.107 | KDHFCO_02315 | -
diacylglycerol kinase (n-C18:1) | ATP + 1,2-Diacyl-sn-glycerol dioctadec-11-enoyl → ADP + 1,2-dioctadec-11-enoyl-sn-glycerol 3-phosphate | cytosol | 2.7.1.107 | KDHFCO_02315 | -
isoheptadecanoyl-Diacylglycerol kinase | ATP + 1,2-Diisoheptadecanoyl-sn-glycerol → ADP + 1,2-diisoheptadecanoyl-sn-glycerol 3-phosphate | cytosol | 2.7.1.107 | KDHFCO_02315 | -
anteisoheptadecanoyl-Diacylglycerol kinase | ATP + 1,2-Dianteisoheptadecanoyl-sn-glycerol → ADP + 1,2-dianteisoheptadecanoyl-sn-glycerol 3-phosphate | cytosol | 2.7.1.107 | KDHFCO_02315 | -
isotetradecanoyl-Diacylglycerol kinase | ATP + 1,2-Diisotetradecanoyl-sn-glycerol → ADP + 1,2-diisotetradecanoyl-sn-glycerol 3-phosphate | cytosol | 2.7.1.107 | KDHFCO_02315 | -
isopentadecanoyl-Diacylglycerol kinase | ATP + 1,2-Diisopentadecanoyl-sn-glycerol → ADP + 1,2-diisopentadecanoyl-sn-glycerol 3-phosphate | cytosol | 2.7.1.107 | KDHFCO_02315 | -
anteisopentadecanoyl-Diacylglycerol kinase | ATP + 1,2-Dianteisopentadecanoyl-sn-glycerol → ADP + 1,2-dianteisopentadecanoyl-sn-glycerol 3-phosphate | cytosol | 2.7.1.107 | KDHFCO_02315 | -
isohexadecanoyl-Diacylglycerol kinase | ATP + 1,2-Diisohexadecanoyl-sn-glycerol → ADP + 1,2-diisohexadecanoyl-sn-glycerol 3-phosphate | cytosol | 2.7.1.107 | KDHFCO_02315 | -